One subsystem of Merdicola_sp001915925_corn_gapFilled_adapted (ParkinsonLab/Chicken_microbiome), a genome-scale metabolic model of an organism or community that the file does not name: 4 reactions and 1 gene.

1. 1,2-Ethanediol:NAD+ oxidoreductase, EC 1.1.1.77
   NAD + 1,2-Ethanediol ⇌ H+ + NADH + Glycolaldehyde  (cytosol)
   Genes: k141_432_31406_33964

2. Propane-1,2-diol:NAD+ oxidoreductase, EC 1.1.1.77
   NAD + 1,2-Propanediol ⇌ H+ + NADH + L-Lactaldehyde  (cytosol)
   Genes: k141_432_31406_33964

3. (S)-Propane-1,2-diol:NAD+ oxidoreductase, EC 1.1.1.77
   NAD + (2S)-propane-1,2-diol ⇌ H+ + NADH + L-Lactaldehyde  (cytosol)
   Genes: k141_432_31406_33964

4. (R)-Propane-1,2-diol:NAD+ oxidoreductase, EC 1.1.1.77
   NAD + (R)-1,2-Propanediol ⇌ H+ + NADH + D-Lactaldehyde  (cytosol)
   Genes: k141_432_31406_33964

Subsystem: L-lactaldehyde degradation (anaerobic)